Pathway: Chloroalkane and chloroalkene degradation - Mycolicibacterium smegmatis INHR2
KEGG pathway msh00625
Organism: Mycolicibacterium smegmatis INHR2 (Prokaryotes > Bacteria > Actinomycetota > Mycolicibacterium)
Derived from the reference map by orthology, which does not show that the pathway is active here.
Class: Metabolism > Xenobiotics biodegradation and metabolism

Reactions:
- Formaldehyde => Formate. 2 Formaldehyde + H2O <=> Formate + Methanol (R00614, EC 1.2.98.1). Catalysed by formaldehyde dismutase / methanol dehydrogenase: LI98_30875.
- 1,2-Dichloroethane => 2-Chloroethanol. 1,2-Dichloroethane + H2O <=> 2-Chloroethanol + Hydrochloric acid (R05284, EC 3.8.1.5). Catalysed by haloalkane dehalogenase: LI98_33800, LI98_31235.
- 2-Chloroethanol => Chloroacetaldehyde. 2-Chloroethanol + 2 Ferricytochrome c <=> Chloroacetaldehyde + 2 Ferrocytochrome c + 2 H+ (R05285, EC 1.1.2.8). Catalysed by alcohol dehydrogenase (cytochrome c): LI98_18525.
- Chloroacetaldehyde => Chloroacetic acid. Chloroacetaldehyde + NAD+ + H2O <=> Chloroacetic acid + NADH + H+ (R05286, EC 1.2.1.3). Catalysed by aldehyde dehydrogenase (NAD+): LI98_28985, LI98_11145, LI98_02255, LI98_16865, LI98_14340, LI98_23745, LI98_01550, LI98_01635, LI98_12705.
- Chloroacetic acid => Glycolate. Chloroacetic acid + H2O <=> Glycolate + Hydrochloric acid (R05287, EC 3.8.1.2, 3.8.1.3). Catalysed by 2-haloacid dehalogenase: LI98_00585, LI98_20145, LI98_17175; haloacetate dehalogenase: LI98_09900, LI98_33155.
- trans-1,3-Dichloropropene => trans-3-Chloro-2-propene-1-ol. trans-1,3-Dichloropropene + H2O <=> trans-3-Chloro-2-propene-1-ol + Hydrochloric acid (R05367, EC 3.8.1.5). Catalysed by haloalkane dehalogenase: LI98_33800, LI98_31235.
- trans-3-Chloro-2-propene-1-ol => trans-3-Chloroallyl aldehyde. trans-3-Chloro-2-propene-1-ol + NAD+ <=> trans-3-Chloroallyl aldehyde + NADH + H+ (R05233, EC 1.1.1.1). Catalysed by S-(hydroxymethyl)glutathione dehydrogenase / alcohol dehydrogenase: LI98_29020, LI98_01090; acetaldehyde dehydrogenase / alcohol dehydrogenase: LI98_01385; alcohol dehydrogenase, propanol-preferring: LI98_19470, LI98_17985, LI98_33775.
- trans-3-Chloroallyl aldehyde => trans-3-Chloroacrylic acid. trans-3-Chloroallyl aldehyde + H2O <=> trans-3-Chloroacrylic acid + 2 H+ (R05237, EC 1.2.1.3). Catalysed by aldehyde dehydrogenase (NAD+): LI98_28985, LI98_11145, LI98_02255, LI98_16865, LI98_14340, LI98_23745, LI98_01550, LI98_01635, LI98_12705.
- cis-1,3-Dichloropropene => cis-3-Chloro-2-propene-1-ol. cis-1,3-Dichloropropene + H2O <=> cis-3-Chloro-2-propene-1-ol + Hydrochloric acid (R05368, EC 3.8.1.5). Catalysed by haloalkane dehalogenase: LI98_33800, LI98_31235.
- cis-3-Chloro-2-propene-1-ol => cis-3-Chloroallyl aldehyde. cis-3-Chloro-2-propene-1-ol + NAD+ <=> cis-3-Chloroallyl aldehyde + NADH + H+ (R05234, EC 1.1.1.1). Catalysed by S-(hydroxymethyl)glutathione dehydrogenase / alcohol dehydrogenase: LI98_29020, LI98_01090; acetaldehyde dehydrogenase / alcohol dehydrogenase: LI98_01385; alcohol dehydrogenase, propanol-preferring: LI98_19470, LI98_17985, LI98_33775.
- cis-3-Chloroallyl aldehyde => cis-3-Chloroacrylic acid. cis-3-Chloroallyl aldehyde + H2O <=> cis-3-Chloroacrylic acid + 2 H+ (R05238, EC 1.2.1.3). Catalysed by aldehyde dehydrogenase (NAD+): LI98_28985, LI98_11145, LI98_02255, LI98_16865, LI98_14340, LI98_23745, LI98_01550, LI98_01635, LI98_12705.
